Pathway: Homologous recombination - Prosthecochloris sp. HL-130-GSB
KEGG pathway prs03440
Organism: Prosthecochloris sp. HL-130-GSB (Prokaryotes > Bacteria > Chlorobiota > Prosthecochloris)
Genes are placed on KEGG's reference pathway by orthology. The organism may not use every step.
Class: Genetic Information Processing > Replication and repair

Genes
  B9H02_03340: single-stranded-DNA-specific exonuclease RecJ [K07462; EC 3.1.-.-]
  B9H02_00710: single-stranded DNA-binding protein [K03111]
  B9H02_09840: single-stranded DNA-binding protein [K03111]
  B9H02_00015: DNA replication and repair protein RecF [K03629]
  B9H02_00880: DNA repair protein RecO [K03584]
  B9H02_06700: recombination protein RecR [K06187]
  B9H02_02430: Holliday junction branch migration DNA helicase RuvB [K03551; EC 5.6.2.4]
  B9H02_02315: crossover junction endodeoxyribonuclease RuvC [K01159; EC 3.1.21.10]
  B9H02_09350: ATP-dependent DNA helicase RecG [K03655; EC 5.6.2.4]
  B9H02_08280: recombinase RecD [K03581; EC 3.1.11.5]
  B9H02_06570: DNA polymerase III subunit alpha [K02337; EC 2.7.7.7]
  B9H02_00010: DNA polymerase III subunit beta [K02338; EC 2.7.7.7]
  B9H02_04345: DNA polymerase III subunit gamma/tau [K02343; EC 2.7.7.7]
  B9H02_09845: DNA polymerase III subunit delta [K02340; EC 2.7.7.7]
  B9H02_02535: DNA polymerase III subunit delta' [K02341; EC 2.7.7.7]
  B9H02_05250: DNA polymerase III subunit epsilon [K02342; EC 2.7.7.7]
  B9H02_06200: DNA polymerase III subunit epsilon [K02342; EC 2.7.7.7]
  B9H02_05695: primosomal protein N' [K04066; EC 5.6.2.4]
